Organism: Escherichia coli O113:H21
Category: Metabolite Pathway / Metabolic

Summary
Phospholipids are membrane components in E. coli. The major phospholipids of E. coli are phosphatidylethanolamine, phosphatidylglycerol, and cardiolipin. All phospholipids contain sn-glycerol-3-phosphate esterified with fatty acids at the sn-1 and sn-2 positions. The reaction starts from a glycerone phosphate (dihydroxyacetone phosphate) produced in glycolysis. The glycerone phosphate is transformed into an sn-glycerol 3-phosphate (glycerol 3 phosphate) by NADPH-driven glycerol-3-phosphate dehydrogenase. sn-Glycerol 3-phosphate is transformed to a 1-acyl-sn-glycerol 3-phosphate (lysophosphatidic acid). This can be achieved by an sn-glycerol-3-phosphate acyltransferase that interacts either with a long-chain acyl-CoA or with an acyl-[acp]. The 1-acyl-sn-glycerol 3-phosphate is transformed into a 1,2-diacyl-sn-glycerol 3-phosphate (phosphatidic acid) through a 1-acylglycerol-3-phosphate O-acyltransferase. This compound is then converted into a CPD-diacylglycerol through a CTP phosphatidate cytididyltransferase. CPD-diacylglycerol can be transformed either into an L-1-phosphatidylserine or an L-1-phosphatidylglycerol-phosphate through a phosphatidylserine synthase or a phosphatidylglycerophosphate synthase, respectively. The L-1-phosphatidylserine transforms into L-1-phosphatidylethanolamine through a phosphatidylserine decarboxylase. On the other hand, L-1-phosphatidylglycerol-phosphate gets transformed into an L-1-phosphatidyl-glycerol through a phosphatidylglycerophosphatase. These 2 products combine to produce a cardiolipin and an ethanolamine. The L-1 phosphatidyl-glycerol can also interact with cardiolipin synthase resulting in a glycerol and a cardiolipin.

References
PMID 8041620, PMID 9278503, PMID 16738553, PMID 10074094, PMID 6251087, PMID 6997313, PMID 1557036, PMID 2995358, PMID 2002065, PMID 9205837, PMID 3042771, PMID 7610040, PMID 3003065, PMID 8195097, PMID 9097040, PMID 2846511, PMID 8940025

Pathway: Phospholipid Biosynthesis CL(14:0/16:0/14:0/16:1(9Z)) (SMP0613263)